A KEGG organism pathway
Organism: Megalobrama amblycephala (Wuchang bream) (Eukaryotes > Animals > Fishes > Cypriniformes) (part 2 of 2)
Derived from the reference map by orthology, which does not show that the pathway is active here.

[Reaction sequence 2]
24) 3-Oxohexanoyl-CoA <=> Butanoyl-CoA + Acetyl-CoA. Acetyl-CoA + Butanoyl-CoA <=> CoA + 3-Oxohexanoyl-CoA (R01177, EC 2.3.1.16, 2.3.1.9). Catalysed by acetyl-CoA C-acetyltransferase: acat1 (125262266), acat2 (125278072); acetyl-CoA acyltransferase 2: acaa2; acetyl-CoA acyltransferase: hadhb; acetyl-CoA acyltransferase 1: acaa1.
25) Butanoyl-CoA <=> Crotonoyl-CoA. Butanoyl-CoA + FAD <=> FADH2 + Crotonoyl-CoA (R01175, EC 1.3.3.6, 1.3.8.1, 1.3.8.7). Catalysed by acyl-CoA oxidase: acox3, acox1; butyryl-CoA dehydrogenase: acads; acyl-CoA dehydrogenase: acadm; short-chain 2-methylacyl-CoA dehydrogenase: acadsb.
26) Crotonoyl-CoA <=> (S)-3-Hydroxybutanoyl-CoA. (S)-3-Hydroxybutanoyl-CoA <=> Crotonoyl-CoA + H2O (R03026, EC 4.2.1.17). Catalysed by enoyl-CoA hydratase: echs1; enoyl-CoA hydratase / 3-hydroxyacyl-CoA dehydrogenase / 3,2-trans-enoyl-CoA isomerase: ehhadh; enoyl-CoA hydratase / long-chain 3-hydroxyacyl-CoA dehydrogenase: hadhab, hadhaa.
27) (S)-3-Hydroxybutanoyl-CoA <=> Acetoacetyl-CoA. (S)-3-Hydroxybutanoyl-CoA + NAD+ <=> Acetoacetyl-CoA + NADH + H+ (R01975, EC 1.1.1.35). Catalysed by 3-hydroxyacyl-CoA dehydrogenase: hadh; enoyl-CoA hydratase / 3-hydroxyacyl-CoA dehydrogenase / 3,2-trans-enoyl-CoA isomerase: ehhadh.
28) Acetoacetyl-CoA <=> Acetyl-CoA. 2 Acetyl-CoA <=> CoA + Acetoacetyl-CoA (R00238, EC 2.3.1.16, 2.3.1.9). Catalysed by acetyl-CoA C-acetyltransferase: acat1, acat2; acetyl-CoA acyltransferase 2: acaa2; acetyl-CoA acyltransferase: hadhb; acetyl-CoA acyltransferase 1: acaa1.

[Reaction sequence 3]
1) Acyl-CoA + Acetyl-CoA => 3-Oxoacyl-CoA. Acyl-CoA + Acetyl-CoA <=> CoA + 3-Oxoacyl-CoA (R00391, EC 2.3.1.16). Catalysed by acetyl-CoA acyltransferase 2: acaa2; acetyl-CoA acyltransferase: hadhb.
2) 3-Oxoacyl-CoA => (3S)-3-Hydroxyacyl-CoA. (3S)-3-Hydroxyacyl-CoA + NAD+ <=> 3-Oxoacyl-CoA + NADH + H+ (R01778, EC 1.1.1.211, 1.1.1.35). Catalysed by 3-hydroxyacyl-CoA dehydrogenase: hadh; enoyl-CoA hydratase / long-chain 3-hydroxyacyl-CoA dehydrogenase: hadhab, hadhaa.
3) (3S)-3-Hydroxyacyl-CoA => trans-2,3-Dehydroacyl-CoA. (3S)-3-Hydroxyacyl-CoA <=> trans-2,3-Dehydroacyl-CoA + H2O (R02685, EC 4.2.1.17). Catalysed by enoyl-CoA hydratase: echs1; enoyl-CoA hydratase / long-chain 3-hydroxyacyl-CoA dehydrogenase: hadhab, hadhaa.
4) trans-2,3-Dehydroacyl-CoA => Acyl-CoA. Acyl-CoA + NADP+ <=> trans-2,3-Dehydroacyl-CoA + NADPH + H+ (R07162, EC 1.3.1.38). Catalysed by mitochondrial enoyl-[acyl-carrier protein] reductase / trans-2-enoyl-CoA reductase: mecr, 125278842.
5) From the substrate of step 1: Butanoyl-CoA + Acetyl-CoA <=> 3-Oxohexanoyl-CoA. Reaction R01177 (acat1, acat2, acaa2, hadhb, acaa1), as in step 24 of reaction sequence 2.
6) 3-Oxohexanoyl-CoA <=> (S)-Hydroxyhexanoyl-CoA. Reaction R04748 (hadh, ehhadh, hadhab, hadhaa), as in step 23 of reaction sequence 2.
7) (S)-Hydroxyhexanoyl-CoA <=> trans-Hex-2-enoyl-CoA. Reaction R04749 (echs1, ehhadh, hadhab, hadhaa), as in step 22 of reaction sequence 2.
8) trans-Hex-2-enoyl-CoA => Hexanoyl-CoA. trans-Hex-2-enoyl-CoA + NADPH + H+ <=> Hexanoyl-CoA + NADP+ (R06985, EC 1.3.1.38). Catalysed by mitochondrial enoyl-[acyl-carrier protein] reductase / trans-2-enoyl-CoA reductase: mecr, 125278842.
9) Hexanoyl-CoA + Acetyl-CoA <=> 3-Oxooctanoyl-CoA. Reaction R04747 (acaa2, hadhb, acaa1), as in step 20 of reaction sequence 2.
10) 3-Oxooctanoyl-CoA <=> (S)-3-Hydroxyoctanoyl-CoA. Reaction R04745 (hadh, ehhadh, hadhab, hadhaa), as in step 19 of reaction sequence 2.
11) (S)-3-Hydroxyoctanoyl-CoA <=> trans-Oct-2-enoyl-CoA. Reaction R04746 (echs1, ehhadh, hadhab, hadhaa), as in step 18 of reaction sequence 2.
12) trans-Oct-2-enoyl-CoA => Octanoyl-CoA. Octanoyl-CoA + NADP+ <=> trans-Oct-2-enoyl-CoA + NADPH + H+ (R03776, EC 1.3.1.38). Catalysed by mitochondrial enoyl-[acyl-carrier protein] reductase / trans-2-enoyl-CoA reductase: mecr, 125278842.
13) Octanoyl-CoA + Acetyl-CoA <=> 3-Oxodecanoyl-CoA. Reaction R03778 (acaa2, hadhb, acaa1), as in step 16 of reaction sequence 2.
14) 3-Oxodecanoyl-CoA <=> (S)-Hydroxydecanoyl-CoA. Reaction R04743 (hadh, ehhadh, hadhab, hadhaa), as in step 15 of reaction sequence 2.
15) (S)-Hydroxydecanoyl-CoA <=> trans-Dec-2-enoyl-CoA. Reaction R04744 (echs1, ehhadh, hadhab, hadhaa), as in step 14 of reaction sequence 2.
16) trans-Dec-2-enoyl-CoA => Decanoyl-CoA. Decanoyl-CoA + NADP+ <=> trans-Dec-2-enoyl-CoA + NADPH + H+ (R04753, EC 1.3.1.38). Catalysed by mitochondrial enoyl-[acyl-carrier protein] reductase / trans-2-enoyl-CoA reductase: mecr, 125278842.
17) Decanoyl-CoA + Acetyl-CoA <=> 3-Oxododecanoyl-CoA. Reaction R04742 (acaa2, hadhb, acaa1), as in step 12 of reaction sequence 2.
18) 3-Oxododecanoyl-CoA <=> (S)-3-Hydroxydodecanoyl-CoA. Reaction R04741 (hadh, ehhadh, hadhab, hadhaa), as in step 11 of reaction sequence 2.
19) (S)-3-Hydroxydodecanoyl-CoA <=> 2-trans-Dodecenoyl-CoA. Reaction R04170 (echs1, ehhadh, hadhab, hadhaa), as in step 10 of reaction sequence 2.
20) 2-trans-Dodecenoyl-CoA => Lauroyl-CoA. Lauroyl-CoA + NADP+ <=> 2-trans-Dodecenoyl-CoA + NADPH + H+ (R03856, EC 1.3.1.38). Catalysed by mitochondrial enoyl-[acyl-carrier protein] reductase / trans-2-enoyl-CoA reductase: mecr, 125278842.
21) Lauroyl-CoA + Acetyl-CoA <=> 3-Oxotetradecanoyl-CoA. Reaction R03858 (acaa2, hadhb, acaa1), as in step 8 of reaction sequence 2.
22) 3-Oxotetradecanoyl-CoA <=> (S)-3-Hydroxytetradecanoyl-CoA. Reaction R04739 (hadh, ehhadh, hadhab, hadhaa), as in step 7 of reaction sequence 2.
23) (S)-3-Hydroxytetradecanoyl-CoA <=> trans-Tetradec-2-enoyl-CoA. Reaction R04740 (echs1, ehhadh, hadhab, hadhaa), as in step 6 of reaction sequence 2.
24) trans-Tetradec-2-enoyl-CoA => Tetradecanoyl-CoA. Tetradecanoyl-CoA + NADP+ <=> trans-Tetradec-2-enoyl-CoA + NADPH + H+ (R03989, EC 1.3.1.38). Catalysed by mitochondrial enoyl-[acyl-carrier protein] reductase / trans-2-enoyl-CoA reductase: mecr, 125278842.
25) Tetradecanoyl-CoA + Acetyl-CoA <=> 3-Oxopalmitoyl-CoA. Reaction R03991 (acaa2, hadhb, acaa1), as in step 4 of reaction sequence 2.
26) 3-Oxopalmitoyl-CoA <=> (S)-3-Hydroxyhexadecanoyl-CoA. Reaction R04737 (hadh, ehhadh, hadhab, hadhaa), as in step 3 of reaction sequence 2.
27) (S)-3-Hydroxyhexadecanoyl-CoA <=> trans-Hexadec-2-enoyl-CoA. Reaction R04738 (echs1, ehhadh, hadhab, hadhaa), as in step 2 of reaction sequence 2.
28) trans-Hexadec-2-enoyl-CoA => Palmitoyl-CoA. Palmitoyl-CoA + NADP+ <=> trans-Hexadec-2-enoyl-CoA + NADPH + H+ (R01278, EC 1.3.1.38). Catalysed by mitochondrial enoyl-[acyl-carrier protein] reductase / trans-2-enoyl-CoA reductase: mecr, 125278842.

[Reaction sequence 4]
1) (6Z,9Z,12Z,15Z,18Z,21Z)-Tetracosahexaenoyl-CoA => (2E,6Z,9Z,12Z,15Z,18Z,21Z)-Tetracosaheptaenoyl-CoA. (6Z,9Z,12Z,15Z,18Z,21Z)-Tetracosahexaenoyl-CoA + Oxygen <=> (2E,6Z,9Z,12Z,15Z,18Z,21Z)-Tetracosaheptaenoyl-CoA + Hydrogen peroxide (R07934, EC 1.3.3.6). Catalysed by acyl-CoA oxidase: acox3, acox1.
2) (2E,6Z,9Z,12Z,15Z,18Z,21Z)-Tetracosaheptaenoyl-CoA => (3R,6Z,9Z,12Z,15Z,18Z,21Z)-3-Hydroxytetracosahexaenoyl-CoA. (3R,6Z,9Z,12Z,15Z,18Z,21Z)-3-Hydroxytetracosahexaenoyl-CoA <=> (2E,6Z,9Z,12Z,15Z,18Z,21Z)-Tetracosaheptaenoyl-CoA + H2O (R07935, EC 4.2.1.119). Catalysed by (3R)-3-hydroxyacyl-CoA dehydrogenase / 3a,7a,12a-trihydroxy-5b-cholest-24-enoyl-CoA hydratase / enoyl-CoA hydratase 2: hsd17b4 (125279588).
3) (3R,6Z,9Z,12Z,15Z,18Z,21Z)-3-Hydroxytetracosahexaenoyl-CoA => (6Z,9Z,12Z,15Z,18Z,21Z)-3-Oxotetracosahexaenoyl-CoA. (3R,6Z,9Z,12Z,15Z,18Z,21Z)-3-Hydroxytetracosahexaenoyl-CoA + NAD+ <=> (6Z,9Z,12Z,15Z,18Z,21Z)-3-Oxotetracosahexaenoyl-CoA + NADH + H+ (R07936, EC 1.1.1.-). Catalysed by (3R)-3-hydroxyacyl-CoA dehydrogenase / 3a,7a,12a-trihydroxy-5b-cholest-24-enoyl-CoA hydratase / enoyl-CoA hydratase 2: hsd17b4.
4) (6Z,9Z,12Z,15Z,18Z,21Z)-3-Oxotetracosahexaenoyl-CoA => (4Z,7Z,10Z,13Z,16Z,19Z)-Docosahexaenoyl-CoA. (4Z,7Z,10Z,13Z,16Z,19Z)-Docosahexaenoyl-CoA + Acetyl-CoA <=> CoA + (6Z,9Z,12Z,15Z,18Z,21Z)-3-Oxotetracosahexaenoyl-CoA (R07937, EC 2.3.1.16, 2.3.1.176). Catalysed by acetyl-CoA acyltransferase 1: acaa1; sterol carrier protein 2: scp2a (125250576).
5) New starting compound: (6Z,9Z,12Z,15Z,18Z)-Tetracosapentaenoyl-CoA => (2E,6Z,9Z,12Z,15Z,18Z)-Tetracosahexaenoyl-CoA. (6Z,9Z,12Z,15Z,18Z)-Tetracosapentaenoyl-CoA + Oxygen <=> (2E,6Z,9Z,12Z,15Z,18Z)-Tetracosahexaenoyl-CoA + Hydrogen peroxide (R07950, EC 1.3.3.6). Catalysed by acyl-CoA oxidase: acox3, acox1.
6) (2E,6Z,9Z,12Z,15Z,18Z)-Tetracosahexaenoyl-CoA => (3R,6Z,9Z,12Z,15Z,18Z)-3-Hydroxytetracosapentaenoyl-CoA. (3R,6Z,9Z,12Z,15Z,18Z)-3-Hydroxytetracosapentaenoyl-CoA <=> (2E,6Z,9Z,12Z,15Z,18Z)-Tetracosahexaenoyl-CoA + H2O (R07951, EC 4.2.1.119). Catalysed by (3R)-3-hydroxyacyl-CoA dehydrogenase / 3a,7a,12a-trihydroxy-5b-cholest-24-enoyl-CoA hydratase / enoyl-CoA hydratase 2: hsd17b4.
7) (3R,6Z,9Z,12Z,15Z,18Z)-3-Hydroxytetracosapentaenoyl-CoA => (6Z,9Z,12Z,15Z,18Z)-3-Oxotetracosapentaenoyl-CoA. (3R,6Z,9Z,12Z,15Z,18Z)-3-Hydroxytetracosapentaenoyl-CoA + NAD+ <=> (6Z,9Z,12Z,15Z,18Z)-3-Oxotetracosapentaenoyl-CoA + NADH + H+ (R07952, EC 1.1.1.-). Catalysed by (3R)-3-hydroxyacyl-CoA dehydrogenase / 3a,7a,12a-trihydroxy-5b-cholest-24-enoyl-CoA hydratase / enoyl-CoA hydratase 2: hsd17b4.
8) (6Z,9Z,12Z,15Z,18Z)-3-Oxotetracosapentaenoyl-CoA => (4Z,7Z,10Z,13Z,16Z)-Docosapentaenoyl-CoA. (4Z,7Z,10Z,13Z,16Z)-Docosapentaenoyl-CoA + Acetyl-CoA <=> CoA + (6Z,9Z,12Z,15Z,18Z)-3-Oxotetracosapentaenoyl-CoA (R07953, EC 2.3.1.16, 2.3.1.176). Catalysed by acetyl-CoA acyltransferase 1: acaa1; sterol carrier protein 2: scp2a.

[Reaction sequence 5]
1) Acetyl-CoA => Malonyl-CoA. ATP + Acetyl-CoA + HCO3- <=> ADP + Orthophosphate + Malonyl-CoA (R00742, EC 6.4.1.2). Catalysed by acetyl-CoA carboxylase / biotin carboxylase 1: acaca (125267910).
2) Malonyl-CoA => Malonyl-[acyl-carrier protein]. Malonyl-CoA + Acyl-carrier protein <=> CoA + Malonyl-[acyl-carrier protein] (R01626, EC 2.3.1.39, 2.3.1.85). Catalysed by [acyl-carrier-protein] S-malonyltransferase: mcat (125245532); fatty acid synthase, animal type: fasn.
3) From the substrate of step 1: Acetyl-CoA => Acetyl-[acyl-carrier protein]. Acetyl-CoA + Acyl-carrier protein <=> CoA + Acetyl-[acyl-carrier protein] (R01624, EC 2.3.1.85). Catalysed by fatty acid synthase, animal type: fasn.
4) Acetyl-[acyl-carrier protein] + Malonyl-[acyl-carrier protein] => Acetoacetyl-[acp]. Reaction R04355 (fasn, oxsm), as in step 1 of reaction sequence 1.

[Further reactions]
  Hexadecanoic acid => Palmitoyl-CoA. ATP + Hexadecanoic acid + CoA <=> AMP + Palmitoyl-CoA + Diphosphate (R01280, EC 6.2.1.3). Catalysed by long-chain-fatty-acid---CoA ligase: acsl3a (125248582), acsl3b (125250105), acsl6 (125252948), acsl5 (125255335), acsl4a (125258672), acsl4b (125266595), acsl1b (125266867), acsl1a (125272553), acsl2 (125280371); long-chain-fatty-acid---CoA ligase: acsbg1 (125247523), 125267590, acsbg2 (125279336).
  Hexadecanoyl-[acp] => Hexadecanoic acid. Hexadecanoyl-[acp] + H2O <=> Acyl-carrier protein + Hexadecanoic acid (R01706, EC 2.3.1.85). Catalysed by fatty acid synthase, animal type: fasn.
  Hexadecanoyl-[acp] => 3-Oxostearoyl-[acp]. Hexadecanoyl-[acp] + Malonyl-[acyl-carrier protein] <=> 3-Oxostearoyl-[acp] + Acyl-carrier protein + CO2 (R07762, EC 2.3.1.179, 2.3.1.199). Catalysed by 3-oxoacyl-[acyl-carrier-protein] synthase II: oxsm; elongation of very long chain fatty acids protein 6: elovl6 (125259130), elovl6l (125276806).
  Palmitoyl-CoA => Hexadecanoic acid. Palmitoyl-CoA + H2O <=> CoA + Hexadecanoic acid (R01274, EC 3.1.2.22). Catalysed by palmitoyl-protein thioesterase: ppt1 (125275077), ppt2b (125275339).
  Palmitoyl-CoA => 3-Oxostearoyl-CoA. Malonyl-CoA + Palmitoyl-CoA <=> 3-Oxostearoyl-CoA + CoA + CO2 (R07758, EC 2.3.1.199). Catalysed by elongation of very long chain fatty acids protein 6: elovl6, elovl6l.
  3-Oxostearoyl-CoA => 3-Hydroxyoctadecanoyl-CoA. 3-Oxostearoyl-CoA + NADPH + H+ <=> 3-Hydroxyoctadecanoyl-CoA + NADP+ (R07759, EC 1.1.1.330). Catalysed by 17beta-estradiol 17-dehydrogenase / very-long-chain 3-oxoacyl-CoA reductase: hsd17b12a (125247486), hsd17b12b (125265113), hsd20b2 (125266957).
  3-Hydroxyoctadecanoyl-CoA => (2E)-Octadecenoyl-CoA. 3-Hydroxyoctadecanoyl-CoA <=> (2E)-Octadecenoyl-CoA + H2O (R07760, EC 4.2.1.134). Catalysed by very-long-chain (3R)-3-hydroxyacyl-CoA dehydratase: hacd3 (125254196), hacd4 (125265475), hacd1 (125265862), hacd2 (125270202).
  (2E)-Octadecenoyl-CoA => Stearoyl-CoA. (2E)-Octadecenoyl-CoA + NADPH + H+ <=> Stearoyl-CoA + NADP+ (R07761, EC 1.3.1.93). Catalysed by very-long-chain enoyl-CoA reductase: tecrl2b (125251117), tecra (125255757), tecrl2a (125258034), tecrb (125278130).
  Links Stearoyl-CoA and Oleoyl-CoA. Stearoyl-CoA + 2 Ferrocytochrome b5 + Oxygen + 2 H+ <=> Oleoyl-CoA + 2 Ferricytochrome b5 + 2 H2O (R02222, EC 1.14.19.1). Catalysed by stearoyl-CoA desaturase (Delta-9 desaturase): scd (125255325), scdb (125277012).
  Linoleoyl-CoA => gamma-Linolenoyl-CoA. Linoleoyl-CoA + 2 Ferrocytochrome b5 + Oxygen + 2 H+ <=> gamma-Linolenoyl-CoA + 2 Ferricytochrome b5 + 2 H2O (R03814, EC 1.14.19.3). Catalysed by acyl-CoA 6-desaturase (Delta-6 desaturase): fads2 (125246733).
  (9Z,12Z,15Z)-Octadecatrienoyl-CoA => (6Z,9Z,12Z,15Z)-Octadecatetraenoyl-CoA. (9Z,12Z,15Z)-Octadecatrienoyl-CoA + 2 Ferrocytochrome b5 + Oxygen + 2 H+ <=> (6Z,9Z,12Z,15Z)-Octadecatetraenoyl-CoA + 2 Ferricytochrome b5 + 2 H2O (R07933, EC 1.14.19.3). Catalysed by acyl-CoA 6-desaturase (Delta-6 desaturase): fads2.
  Oleoyl-CoA => (6Z,9Z)-Octadecadienoyl-CoA. Oleoyl-CoA + 2 Ferrocytochrome b5 + Oxygen + 2 H+ <=> (6Z,9Z)-Octadecadienoyl-CoA + 2 Ferricytochrome b5 + 2 H2O (R12167, EC 1.14.19.3). Catalysed by acyl-CoA 6-desaturase (Delta-6 desaturase): fads2.
  L-Palmitoylcarnitine => Palmitoyl-CoA. Palmitoyl-CoA + L-Carnitine <=> CoA + L-Palmitoylcarnitine (R01923, EC 2.3.1.21). Catalysed by carnitine O-palmitoyltransferase 1, liver isoform: cpt1ab (125247140), cpt1b (125253709), 125257783, 125258619, cpt1aa (125265138), cpt1a2b (125277186); carnitine O-palmitoyltransferase 2: cpt2 (125279356).
  (9Z,12Z,15Z,18Z,21Z)-Tetracosapentaenoyl-CoA => (6Z,9Z,12Z,15Z,18Z,21Z)-Tetracosahexaenoyl-CoA. (9Z,12Z,15Z,18Z,21Z)-Tetracosapentaenoyl-CoA + 2 Ferrocytochrome b5 + Oxygen + 2 H+ <=> (6Z,9Z,12Z,15Z,18Z,21Z)-Tetracosahexaenoyl-CoA + 2 Ferricytochrome b5 + 2 H2O (R11110, EC 1.14.19.3). Catalysed by acyl-CoA 6-desaturase (Delta-6 desaturase): fads2.
  (9Z,12Z,15Z,18Z)-Tetracosatetraenoyl-CoA => (6Z,9Z,12Z,15Z,18Z)-Tetracosapentaenoyl-CoA. (9Z,12Z,15Z,18Z)-Tetracosatetraenoyl-CoA + 2 Ferrocytochrome b5 + Oxygen + 2 H+ <=> (6Z,9Z,12Z,15Z,18Z)-Tetracosapentaenoyl-CoA + 2 Ferricytochrome b5 + 2 H2O (R11111, EC 1.14.19.3). Catalysed by acyl-CoA 6-desaturase (Delta-6 desaturase): fads2.
  Icosenoyl-CoA => (8Z,11Z)-Icosadienoyl-CoA. Icosenoyl-CoA + 2 Ferrocytochrome b5 + Oxygen + 2 H+ <=> (8Z,11Z)-Icosadienoyl-CoA + 2 Ferricytochrome b5 + 2 H2O (R12168, EC 1.14.19.3). Catalysed by acyl-CoA 6-desaturase (Delta-6 desaturase): fads2.
  (11Z,14Z,17Z)-Icosatrienoyl-CoA => (8Z,11Z,14Z,17Z)-Icosatetraenoyl-CoA. (11Z,14Z,17Z)-Icosatrienoyl-CoA + 2 Ferrocytochrome b5 + Oxygen + 2 H+ <=> (8Z,11Z,14Z,17Z)-Icosatetraenoyl-CoA + 2 Ferricytochrome b5 + 2 H2O (R12170, EC 1.14.19.3). Catalysed by acyl-CoA 6-desaturase (Delta-6 desaturase): fads2.
  (11Z,14Z)-Icosadienoyl-CoA => 8,11,14-Eicosatrienoyl-CoA. (11Z,14Z)-Icosadienoyl-CoA + 2 Ferrocytochrome b5 + Oxygen + 2 H+ <=> 8,11,14-Eicosatrienoyl-CoA + 2 Ferricytochrome b5 + 2 H2O (R12171, EC 1.14.19.3). Catalysed by acyl-CoA 6-desaturase (Delta-6 desaturase): fads2.
  Malonate => Malonyl-CoA. ATP + Malonate + CoA <=> AMP + Diphosphate + Malonyl-CoA (R12300, EC 6.2.1.76, 6.2.1.-). Catalysed by malonyl-CoA/methylmalonyl-CoA synthetase: acsf3 (125265845).

[Other genes on the map]
  elovl2 (125258391): elongation of very long chain fatty acids protein 2 [K10205; EC 2.3.1.199]
  elovl5 (125277509): LOW QUALITY PROTEIN: elongation of very long chain fatty acids protein 5 [K10244; EC 2.3.1.199]
  elovl1a (125251666): elongation of very long chain fatty acids protein 1a [K10247; EC 2.3.1.199]
  elovl1b (125276045): elongation of very long chain fatty acids protein 1b isoform X1 [K10247; EC 2.3.1.199]
  elovl4a (125243429): elongation of very long chain fatty acids protein 4a [K10249; EC 2.3.1.199]
  elovl8a (125251320): ELOVL fatty acid elongase 8a [K10249; EC 2.3.1.199]
  elovl4b (125259753): elongation of very long chain fatty acids protein 4b [K10249; EC 2.3.1.199]
  elovl8b (125279759): ELOVL fatty acid elongase 8b [K10249; EC 2.3.1.199]
  elovl7b (125262532): elongation of very long chain fatty acids protein 7 [K10250; EC 2.3.1.199]
  elovl7a (125279426): elongation of very long chain fatty acids protein 7a [K10250; EC 2.3.1.199]
  hsd17b8 (125275699): estradiol 17-beta-dehydrogenase 8 [K13370; EC 1.1.1.62, 1.1.1.239]

Name of this pathway: Fatty acid metabolism - Megalobrama amblycephala (Wuchang bream)
KEGG pathway mamb01212

[Modules complete in this genome]
  beta-Oxidation, acyl-CoA synthesis (M00086)
  Fatty acid elongation in endoplasmic reticulum (M00415)
  Fatty acid biosynthesis, initiation (M00082)
  Fatty acid biosynthesis, elongation (M00083)
  Fatty acid elongation in mitochondria (M00085)
  beta-Oxidation (M00087)
  beta-Oxidation, peroxisome, VLCFA (M00861)
  Fatty acid biosynthesis in mitochondria, animals (M00873)
